One subsystem of Path2Models BMID000000142673, a genome-scale metabolic model of Listeria monocytogenes Finland 1998: 2 reactions and 2 genes.
The model assigns no subsystems; reactions are grouped by the KEGG pathway of their KEGG reaction, so a group may be only a fragment of its pathway. Arrows are two-way because the pipeline did not curate directions.

- 2-oxoglutarate + L-tyrosine zwitterion ⇌ 3-(4-hydroxyphenyl)pyruvate + L-glutamate in the intracellular. L-tyrosine:2-oxoglutarate aminotransferase (EC 2.6.1.1, 2.6.1.5, 2.6.1.57, 2.6.1.9), encoded by LMLG_2995 or LMLG_2908.
- H(+) + H2O + dioxygen + L-tyrosine zwitterion ⇌ H(+) + NH4(+) + 3-(4-hydroxyphenyl)pyruvate + hydrogen peroxide in the intracellular. L-Tyrosine:oxygen oxidoreductase (deaminating) (EC 1.4.3.2), encoded by LMLG_2908 or LMLG_2995.

Subsystem: Isoquinoline alkaloid biosynthesis